AGORA2 Campylobacter coli 84 2: Tetrahydrobiopterin metabolism
Organism: Campylobacter coli 84 2
3 reactions and 3 genes.

1. 6, 7-Dihydropteridine Reductase, EC 1.5.1.34
   6,7-dihydrobiopterin + H+ + NADH -> NAD+ + 5,6,7,8-tetrahydrobiopterin  (cytosol)
   Genes: CCO12_RS02505 or CCO12_RS02500
   MetaNetX MNXR97436

2. GTP Cyclohydrolase I, EC 3.5.4.16
   GTP + H2O -> 7,8-dihydroneopterin 3-triphosphate(4-) + Formate + H+  (cytosol)
   Genes: 887287.3.1118_1.peg
   Rhea 17476; KEGG R00424; MetaNetX MNXR100453

3. NADPH:6, 7-Dihydropteridine Oxidoreductase Ec:1.5.1.34
   6,7-dihydrobiopterin + H+ + NADPH -> NADP+ + 5,6,7,8-tetrahydrobiopterin  (cytosol)
   Genes: CCO12_RS02505 or CCO12_RS02500
   MetaNetX MNXR105334

Genes: CCO12_RS02505, CCO12_RS02500, 887287.3.1118_1.peg